Cardiolipin Biosynthesis CL(20:3(11Z,14Z,17Z)/16:0/16:0/22:5(4Z,7Z,10Z,13Z,16Z)) (SMP0681525)

Organism: Rattus norvegicus
Category: Metabolite Pathway / Metabolic
Propagated by homology from SMP0233298

Summary:
Cardiolipin (CL) is an important component of the inner mitochondrial membrane where it constitutes about 20% of the total lipid composition. It is essential for the optimal function of numerous enzymes that are involved in mitochondrial energy metabolism (Wikipedia). Cardiolipin biosynthesis occurs mainly in the mitochondria, but there also exists an alternative synthesis route for CDP-diacylglycerol that takes place in the endoplasmic reticulum. This second route may supplement this pathway. All membrane-localized enzymes are coloured dark green in the image. First, dihydroxyacetone phosphate (or glycerone phosphate) from glycolysis is used by the cytosolic enzyme glycerol-3-phosphate dehydrogenase [NAD(+)] to synthesize sn-glycerol 3-phosphate. Second, the mitochondrial outer membrane enzyme glycerol-3-phosphate acyltransferase esterifies an acyl-group to the sn-1 position of sn-glycerol 3-phosphate to form 1-acyl-sn-glycerol 3-phosphate (lysophosphatidic acid or LPA). Third, the enzyme 1-acyl-sn-glycerol-3-phosphate acyltransferase converts LPA into phosphatidic acid (PA or 1,2-diacyl-sn-glycerol 3-phosphate) by esterifying an acyl-group to the sn-2 position of the glycerol backbone. PA is then transferred to the inner mitochondrial membrane to continue cardiolipin synthesis. Fourth, magnesium-dependent phosphatidate cytidylyltransferase catalyzes the conversion of PA into CDP-diacylglycerol. Fifth, CDP-diacylglycerol--glycerol-3-phosphate 3-phosphatidyltransferase synthesizes phosphatidylglycerophosphate (PGP). Sixth, phosphatidylglycerophosphatase and protein-tyrosine phosphatase dephosphorylates PGP to form phosphatidylglycerol (PG). Last, cardiolipin synthase catalyzes the synthesis of cardiolipin by transferring a phosphatidyl group from a second CDP-diacylglycerol to PG. It requires a divalent metal cation cofactor.

References:
PMID 15057822, PMID 22673903, PMID 15489334, PMID 15632090